# Protein export - Geobacter sp. FeAm09
KEGG pathway gef03060
Organism: Geobacter sp. FeAm09 (Prokaryotes > Bacteria > Thermodesulfobacteriota > Geobacter)
Genes are placed on KEGG's reference pathway by orthology. The organism may not use every step.
Class: Genetic Information Processing > Folding, sorting and degradation

The protein export is the active transport of proteins from the cytoplasm to the exterior of the cell, or to the periplasmic compartment in Gram-negative bacteria. The sec dependent pathway is the general protein export system that transports newly synthesized proteins into or across the cell membrane. The translocation channel is formed from a conserved trimeric membrane protein complex, called the Sec61/SecY complex. The twin-arginine translocation (Tat) pathway is another protein transport system that transports folded proteins in bacteria, archaea, and chloroplasts. Many Tat systems comprise three functionally different membrane proteins, TatA, TatB, and TatC, but TatA and TatE seem to have overlapping functions, with TatA having by far the more important role.

Genes
- secY (FO488_07095): preprotein translocase subunit SecY [K03076]
- secE (FO488_06930): preprotein translocase subunit SecE [K03073]
- secG (FO488_10910): preprotein translocase subunit SecG [K03075]
- secD (FO488_08390): protein translocase subunit SecD [K03072]
- secF (FO488_07735): protein translocase subunit SecF [K03074]
- secF (FO488_08395): protein translocase subunit SecF [K03074]
- yajC (FO488_08385): preprotein translocase subunit YajC [K03210]
- yidC (FO488_18295): membrane protein insertase YidC [K03217]
- secA (FO488_07220): preprotein translocase subunit SecA [K03070; EC 7.4.2.8]
- FO488_13315: signal recognition particle protein [K03106; EC 3.6.5.4]
- ffs (FO488_00815): signal recognition particle sRNA small type [K01983]
- FO488_01125: twin-arginine translocase TatA/TatE family subunit [K03116]
- FO488_03625: twin-arginine translocase TatA/TatE family subunit [K03116]
- FO488_05475: twin-arginine translocase TatA/TatE family subunit [K03116]
- FO488_05620: twin-arginine translocase TatA/TatE family subunit [K03116]
- FO488_06385: twin-arginine translocase TatA/TatE family subunit [K03116]
- FO488_11725: twin-arginine translocase TatA/TatE family subunit [K03116]
- FO488_12710: twin-arginine translocase TatA/TatE family subunit [K03116]
- FO488_12730: twin-arginine translocase TatA/TatE family subunit [K03116]
- FO488_12810: TatA/E family twin arginine-targeting protein translocase [K03116]
- FO488_15275: TatA/E family twin arginine-targeting protein translocase [K03116]
- FO488_15720: twin-arginine translocase TatA/TatE family subunit [K03116]
- FO488_17925: twin-arginine translocase TatA/TatE family subunit [K03116]
- tatC (FO488_06380): twin-arginine translocase subunit TatC [K03118]
- lepB (FO488_10165): signal peptidase I [K03100; EC 3.4.21.89]
- lspA (FO488_02140): signal peptidase II [K03101; EC 3.4.23.36]
